GCA_023347275.1 (dienerlab/2026_strain_course): PWY-8072
Organism: an organism or community that the file does not name
6 reactions and 1 gene.

1. alanine racemase (rxn00283_c0), EC 5.1.1.10, 5.1.1.1
   L-Alanine ⇌ D-Alanine  (cytosol)
   Genes: CP094468_1_2288

2. glutamine racemase (rxn00417_c0), EC 5.1.1.10, 5.1.1.1
   L-Glutamine ⇌ D-Glutamine  (cytosol)
   Genes: CP094468_1_2288

3. serine racemase (rxn00425_c0), EC 5.1.1.10, 5.1.1.1
   L-Serine ⇌ D-Serine  (cytosol)
   Genes: CP094468_1_2288

4. ornithine racemase (rxn00472_c0), EC 5.1.1.10, 5.1.1.1
   Ornithine ⇌ D-Ornithine  (cytosol)
   Genes: CP094468_1_2288

5. 2-Amino-3-mercaptopropionic acid racemase (rxn00652_c0), EC 5.1.1.10, 5.1.1.1
   L-Cysteine ⇌ D-Cysteine  (cytosol)
   Genes: CP094468_1_2288

6. amino-acid racemase (rxn05955_c0), EC 5.1.1.10, 5.1.1.1
   L-Amino acid ⇌ D-Amino acid  (cytosol)
   Genes: CP094468_1_2288